O-Antigen nucleotide sugar biosynthesis - Burkholderia cenocepacia J2315
KEGG pathway bcj00541
Organism: Burkholderia cenocepacia J2315 (Prokaryotes > Bacteria > Betaproteobacteria > Burkholderia)
Genes are placed on KEGG's reference pathway by orthology. The organism may not use every step.
Class: Metabolism > Glycan biosynthesis and metabolism

ADP-LDmanHep biosynthesis, sedoheptulose-7P => ADP-LDmanHep (module M00064, complete in this genome)
1. Sedoheptulose 7-phosphate <=> D-glycero-beta-D-manno-Heptose 7-phosphate (R05645, EC 5.3.1.28). Catalysed by D-sedoheptulose 7-phosphate isomerase: gmhA (BCAL0162).
2. D-glycero-beta-D-manno-Heptose 7-phosphate => D-glycero-beta-D-manno-Heptose 1,7-bisphosphate. ATP + D-glycero-beta-D-manno-Heptose 7-phosphate <=> ADP + D-glycero-beta-D-manno-Heptose 1,7-bisphosphate (R05646, EC 2.7.1.167). Catalysed by D-glycero-beta-D-manno-heptose-7-phosphate kinase: hldA (BCAL2945).
3. D-glycero-beta-D-manno-Heptose 1,7-bisphosphate => D-glycero-beta-D-manno-Heptose 1-phosphate. D-glycero-beta-D-manno-Heptose 1,7-bisphosphate + H2O <=> D-glycero-beta-D-manno-Heptose 1-phosphate + Orthophosphate (R05647, EC 3.1.3.82). Catalysed by D-glycero-D-manno-heptose 1,7-bisphosphate phosphatase: BCAL0902.
4. D-glycero-beta-D-manno-Heptose 1-phosphate => ADP-D-glycero-beta-D-manno-heptose. ATP + D-glycero-beta-D-manno-Heptose 1-phosphate <=> Diphosphate + ADP-D-glycero-beta-D-manno-heptose (R05644, EC 2.7.7.70). Catalysed by D-glycero-beta-D-manno-heptose 1-phosphate adenylyltransferase: BCAL0691.
5. ADP-D-glycero-beta-D-manno-heptose <=> ADP-L-glycero-beta-D-manno-heptose (R05176, EC 5.1.3.20). Catalysed by ADP-L-glycero-D-manno-heptose 6-epimerase: hldD (BCAL2944).

CMP-KDO biosynthesis, ribulose-5P => CMP-KDO (module M00063, complete in this genome)
1. D-Ribulose 5-phosphate <=> D-Arabinose 5-phosphate. D-Arabinose 5-phosphate <=> D-Ribulose 5-phosphate (R01530, EC 5.3.1.13). Catalysed by arabinose-5-phosphate isomerase: BCAL0818.
2. D-Arabinose 5-phosphate => 3-Deoxy-D-manno-octulosonate 8-phosphate. 3-Deoxy-D-manno-octulosonate 8-phosphate + Orthophosphate <=> Phosphoenolpyruvate + D-Arabinose 5-phosphate + H2O (R03254, EC 2.5.1.55). Catalysed by 2-dehydro-3-deoxyphosphooctonate aldolase (KDO 8-P synthase): BCAL2180.
3. 3-Deoxy-D-manno-octulosonate 8-phosphate => 3-Deoxy-D-manno-octulosonate. 3-Deoxy-D-manno-octulosonate 8-phosphate + H2O <=> 3-Deoxy-D-manno-octulosonate + Orthophosphate (R03350, EC 3.1.3.45). Catalysed by 3-deoxy-D-manno-octulosonate 8-phosphate phosphatase (KDO 8-P phosphatase): kdsC (BCAL0817).
4. 3-Deoxy-D-manno-octulosonate => CMP-3-deoxy-D-manno-octulosonate. CTP + 3-Deoxy-D-manno-octulosonate <=> Diphosphate + CMP-3-deoxy-D-manno-octulosonate (R03351, EC 2.7.7.38). Catalysed by 3-deoxy-manno-octulosonate cytidylyltransferase (CMP-KDO synthetase): kdsB (BCAL2761).

dTDP-L-Rha biosynthesis, Glc-1P => dTDP-L-Rha (module M00793, complete in this genome)
1. D-Glucose 1-phosphate => dTDP-glucose. dTTP + D-Glucose 1-phosphate <=> Diphosphate + dTDP-glucose (R02328, EC 2.7.7.24). Catalysed by glucose-1-phosphate thymidylyltransferase: rmlA (BCAL3134).
2. dTDP-glucose => dTDP-4-oxo-6-deoxy-D-glucose. dTDP-glucose <=> dTDP-4-oxo-6-deoxy-D-glucose + H2O (R06513, EC 4.2.1.46). Catalysed by dTDP-glucose 4,6-dehydratase: rmlB (BCAL3135).
3. dTDP-4-oxo-6-deoxy-D-glucose <=> dTDP-4-dehydro-beta-L-rhamnose (R06514, EC 5.1.3.13). Catalysed by dTDP-4-dehydrorhamnose 3,5-epimerase: rmlC (BCAL3133).
4. dTDP-4-dehydro-beta-L-rhamnose => dTDP-L-rhamnose. dTDP-L-rhamnose + NADP+ <=> dTDP-4-dehydro-beta-L-rhamnose + NADPH + H+ (R02777, EC 1.1.1.133). Catalysed by dTDP-4-dehydrorhamnose reductase: rmlD (BCAL3132), BCAS0105.

GDP-6-deoxy-Tal biosynthesis, GDP-Man => GDP-6-deoxy-Tal (module M01019, complete in this genome)
1. GDP-mannose => GDP-4-dehydro-6-deoxy-D-mannose. GDP-mannose <=> GDP-4-dehydro-6-deoxy-D-mannose + H2O (R00888, EC 4.2.1.47). Catalysed by GDPmannose 4,6-dehydratase: gca (BCAM1004).
2. GDP-4-dehydro-6-deoxy-D-mannose => GDP-6-deoxy-D-talose. GDP-6-deoxy-D-talose + NAD+ <=> GDP-4-dehydro-6-deoxy-D-mannose + NADH + H+ (R03396, EC 1.1.1.135). Catalysed by GDP-6-deoxy-D-talose 4-dehydrogenase: BCAM1003. Alternatively: GDP-6-deoxy-D-talose + NADP+ <=> GDP-4-dehydro-6-deoxy-D-mannose + NADPH + H+ (R03398, EC 1.1.1.135). Catalysed by GDP-6-deoxy-D-talose 4-dehydrogenase: BCAM1003.

Und-P-alpha-L-Ara4N biosynthesis, UDP-Glc => UDP-L-Ara4FN => Und-P-alpha-L-Ara4N (module M00761, partly present)
1. UDP-glucose => UDP-glucuronate. UDP-glucose + H2O + 2 NAD+ <=> UDP-glucuronate + 2 NADH + 2 H+ (R00286, EC 1.1.1.22). Catalysed by UDPglucose 6-dehydrogenase: udg (BCAL2946), bceC (BCAM0855), BCAM2034.
2. UDP-glucuronate => UDP-L-Ara4O. Reaction R07658. No gene is listed for this step.
3. UDP-L-Ara4O => UDP-L-Ara4N. Reaction R07659. No gene is listed for this step.
4. UDP-L-Ara4N => UDP-L-Ara4FN. Reaction R07660. No gene is listed for this step.
5. UDP-L-Ara4FN => Undecaprenyl phosphate alpha-L-Ara4FN. UDP-L-Ara4FN + di-trans,poly-cis-Undecaprenyl phosphate <=> Undecaprenyl phosphate alpha-L-Ara4FN + UDP (R07661, EC 2.4.2.53). Catalysed by undecaprenyl-phosphate 4-deoxy-4-formamido-L-arabinose transferase: BCAL1932.
6. Undecaprenyl phosphate alpha-L-Ara4FN => Undecaprenyl phosphate alpha-L-Ara4N. Undecaprenyl phosphate alpha-L-Ara4FN + H2O <=> Undecaprenyl phosphate alpha-L-Ara4N + Formate (R07662, EC 3.5.1.-). Catalysed by undecaprenyl phosphate-alpha-L-ara4FN deformylase: BCAL1935.

GDP-DDmanHep biosynthesis, sedoheptulose-7P => GDP-DDmanHep (module M01028, partly present)
1. Sedoheptulose 7-phosphate <=> D-glycero-alpha-D-manno-Heptose 7-phosphate (R09769, EC 5.3.1.28). Catalysed by D-sedoheptulose 7-phosphate isomerase: gmhA.
2. D-glycero-alpha-D-manno-Heptose 7-phosphate => D-glycero-alpha-D-manno-Heptose 1,7-bisphosphate. Reaction R09770. No gene is listed for this step.
3. D-glycero-alpha-D-manno-Heptose 1,7-bisphosphate => D-glycero-alpha-D-manno-Heptose 1-phosphate. D-glycero-alpha-D-manno-Heptose 1,7-bisphosphate + H2O <=> D-glycero-alpha-D-manno-Heptose 1-phosphate + Orthophosphate (R09771, EC 3.1.3.83). Catalysed by D-glycero-D-manno-heptose 1,7-bisphosphate phosphatase: BCAL0902.
4. D-glycero-alpha-D-manno-Heptose 1-phosphate => GDP-D-glycero-alpha-D-manno-heptose. Reaction R09772. No gene is listed for this step.

Further reactions
CDP-4-dehydro-6-deoxy-D-glucose => CDP-4-dehydro-3,6-dideoxy-D-glucose. CDP-4-dehydro-3,6-dideoxy-D-glucose + NAD+ + H2O <=> CDP-4-dehydro-6-deoxy-D-glucose + NADH + H+ (R03391, EC 1.17.1.1). Catalysed by CDP-4-dehydro-6-deoxyglucose reductase, E3: BCAL2700.
CDP-4-dehydro-6-deoxy-D-glucose => CDP-4-dehydro-3,6-dideoxy-D-glucose. CDP-4-dehydro-3,6-dideoxy-D-glucose + NADP+ + H2O <=> CDP-4-dehydro-6-deoxy-D-glucose + NADPH + H+ (R03392, EC 1.17.1.1). Catalysed by CDP-4-dehydro-6-deoxyglucose reductase, E3: BCAL2700.
dTDP-4-oxo-6-deoxy-D-glucose => dTDP-4-amino-4,6-dideoxy-D-glucose. dTDP-4-amino-4,6-dideoxy-D-glucose + 2-Oxoglutarate <=> dTDP-4-oxo-6-deoxy-D-glucose + L-Glutamate (R02773, EC 2.6.1.33). Catalysed by dTDP-4-amino-4,6-dideoxy-D-glucose transaminase: BCAL0110.
GDP-4-amino-4,6-dideoxy-alpha-D-mannose => GDP-4-acetamido-4,6-dideoxy-alpha-D-mannose. Acetyl-CoA + GDP-4-amino-4,6-dideoxy-alpha-D-mannose <=> CoA + GDP-4-acetamido-4,6-dideoxy-alpha-D-mannose (R10514, EC 2.3.1.227). Catalysed by GDP-perosamine N-acetyltransferase: wbxC (BCAL3123).
UDP-N-acetyl-alpha-D-glucosamine <=> UDP-N-acetyl-D-mannosamine (R00420, EC 5.1.3.14). Catalysed by UDP-N-acetylglucosamine 2-epimerase (non-hydrolysing): wecB (BCAL1328).
D-Mannose 1-phosphate <=> GDP-mannose. GTP + D-Mannose 1-phosphate <=> Diphosphate + GDP-mannose (R00885, EC 2.7.7.13). Catalysed by mannose-1-phosphate guanylyltransferase / mannose-6-phosphate isomerase: manC (BCAL3246), bceA (BCAM0854), manC (BCAM1340).
D-Glucose 1-phosphate <=> UDP-glucose. UTP + D-Glucose 1-phosphate <=> Diphosphate + UDP-glucose (R00289, EC 2.7.7.9). Catalysed by UTP--glucose-1-phosphate uridylyltransferase: galU (BCAL1447), gtaB (BCAM1010).
N-Acetyl-alpha-D-glucosamine 1-phosphate => UDP-N-acetyl-alpha-D-glucosamine. UTP + N-Acetyl-alpha-D-glucosamine 1-phosphate <=> Diphosphate + UDP-N-acetyl-alpha-D-glucosamine (R00416, EC 2.7.7.23). Catalysed by bifunctional UDP-N-acetylglucosamine pyrophosphorylase / glucosamine-1-phosphate N-acetyltransferase: glmU (BCAL0612).

Modules complete in this genome
CMP-KDO biosynthesis, ribulose-5P => CMP-KDO (M00063)
ADP-LDmanHep biosynthesis, sedoheptulose-7P => ADP-LDmanHep (M00064)
dTDP-L-Rha biosynthesis, Glc-1P => dTDP-L-Rha (M00793)
GDP-6-deoxy-Tal biosynthesis, GDP-Man => GDP-6-deoxy-Tal (M01019)
